One subsystem of blankName (QuantitativeBiology/ai-hackathon-humangem), a genome-scale metabolic model of Homo sapiens: 27 reactions and 12 genes.

- GTP + H2O → 6-[(1S,2R)-1,2-dihydroxy-3-triphosphooxypropyl]-7,8-dihydropterin + formate + H+ in the cytosol. GTP 7,8-8,9-dihydrolase (EC 3.5.4.16), encoded by GCH1. PMID 10727395.
- 6-[(1S,2R)-1,2-dihydroxy-3-triphosphooxypropyl]-7,8-dihydropterin → 6-pyruvoyltetrahydropterin + triphosphate in the cytosol. 2-amino-4-hydroxy-6-(erythro-1,2,3-trihydroxypropyl) dihydropteridine triphosphate lyase (EC 4.2.3.12), encoded by PTS. PMID 7493990.
- 6-pyruvoyltetrahydropterin + 2 H+ + 2 NADPH ⇌ 2 NADP+ + tetrahydrobiopterin in the cytosol. tetrahydrobiopterin:NADP+ oxidoreductase (6-pyruvoyltetrahydropterin-forming) (EC 1.1.1.153), encoded by SPR.
- dihydrobiopterin + H+ + NADPH ⇌ NADP+ + tetrahydrobiopterin in the cytosol. 5,6,7,8-tetrahydrobiopterin:NADP+ oxidoreductase (EC 1.5.1.34), encoded by QDPR. PMID 7317032.
- O2 + tetrahydrobiopterin + tryptophan → 5-hydroxy-L-tryptophan + dihydrobiopterin + H2O in the cytosol. L-Tryptophan, Tetrahydrobiopterin:Oxygen Oxidoreductase (5-Hydroxylating) (EC 1.14.16.4), encoded by TPH1 or TPH2.
- 5-methyl-THF + dihydrobiopterin → 5,10-methylene-THF + H+ + tetrahydrobiopterin in the cytosol. MAR08740, no gene assigned.
- 6-pyruvoyltetrahydropterin + H+ + NADPH → 6-lactoyl-5,6,7,8-tetrahydropterin + NADP+ in the cytosol. 6-Lactoyl-5,6,7,8-tetrahydropterin:NADP+ 2'-oxidoreductase (EC 1.1.1.153, 1.1.1.220), encoded by SPR. PMID 1883349, 2511841.
- 6-lactoyl-5,6,7,8-tetrahydropterin + H+ + NADPH → NADP+ + tetrahydrobiopterin in the cytosol. tetrahydrobiopterin:NADP+ oxidoreductase (EC 1.1.1.153), encoded by SPR. PMID 1883349.
- 6-[(1S,2R)-1,2-dihydroxy-3-triphosphooxypropyl]-7,8-dihydropterin + 3 H2O → dihydroneopterin + 2 H+ + 3 Pi in the cytosol. 7,8-dihydroneopterin-3'-triphosphate phosphohydrolase (alkaline optimum) (EC 3.1.3.1), encoded by ALPL or ALPP or ALPG or ALPI. PMID 1730777.
- 2,5-diamino-6-(5-triphosphoryl-3,4-trihydroxy-2-oxopentyl)-amino-4-oxopyrimidine ⇌ 6-[(1S,2R)-1,2-dihydroxy-3-triphosphooxypropyl]-7,8-dihydropterin + H2O in the cytosol. 2-amino-4-hydroxy-6-(erythro-1,2,3-trihydroxypropyl) dihydropteridine triphosphate hydrolase (EC 3.5.4.16), encoded by GCH1. PMID 10727395.
- 2,5-diaminopyrimidine nucleoside triphosphate + formate + H+ ⇌ formamidopyrimidine nucleoside triphosphate + H2O in the cytosol. formamidopyrimidine nucleoside triphosphate amidohydrolase (EC 3.5.4.16), encoded by GCH1. PMID 10727395.
- GTP + H2O → 6-[(1S,2R)-1,2-dihydroxy-3-triphosphooxypropyl]-7,8-dihydropterin + formate + H+ in the nucleus. GTP 7,8-8,9-dihydrolase (EC 3.5.4.16), encoded by GCH1. PMID 10727395.
- 2,5-diamino-6-(5-triphosphoryl-3,4-trihydroxy-2-oxopentyl)-amino-4-oxopyrimidine ⇌ 6-[(1S,2R)-1,2-dihydroxy-3-triphosphooxypropyl]-7,8-dihydropterin + H2O in the nucleus. 2-amino-4-hydroxy-6-(erythro-1,2,3-trihydroxypropyl) dihydropteridine triphosphate hydrolase (EC 3.5.4.16), encoded by GCH1. PMID 10727395.
- 6-[(1S,2R)-1,2-dihydroxy-3-triphosphooxypropyl]-7,8-dihydropterin → 6-pyruvoyltetrahydropterin + triphosphate in the nucleus. 2-amino-4-hydroxy-6-(erythro-1,2,3-trihydroxypropyl) dihydropteridine triphosphate lyase (EC 4.2.3.12), encoded by PTS.
- 6-pyruvoyltetrahydropterin + 2 H+ + 2 NADPH → 2 NADP+ + tetrahydrobiopterin in the nucleus. tetrahydrobiopterin:NADP+ oxidoreductase (6-pyruvoyltetrahydropterin-forming) (EC 1.1.1.153), encoded by SPR.
- 2,5-diaminopyrimidine nucleoside triphosphate + formate + H+ ⇌ formamidopyrimidine nucleoside triphosphate + H2O in the nucleus. formamidopyrimidine nucleoside triphosphate amidohydrolase (EC 3.5.4.16), encoded by GCH1. PMID 10727395.
- GTP + H2O → formamidopyrimidine nucleoside triphosphate in the cytosol. GTP 8,9-hydrolase (EC 3.5.4.16), encoded by GCH1. PMID 10727395.
- GTP + H2O → formamidopyrimidine nucleoside triphosphate in the nucleus. GTP 8,9-hydrolase (EC 3.5.4.16), encoded by GCH1. PMID 10727395.
- 4alpha-hydroxytetrahydrobiopterin ⇌ H2O + O2-4a-cyclic-tetrahydrobiopterin in the cytosol. MAR04539 (EC 4.2.1.96), encoded by PCBD2 or PCBD1. PMID 10727395, 8921004, 10727395, 10727395, 10727395.
- O2-4a-cyclic-tetrahydrobiopterin ⇌ quinonoid dihydrobiopterin in the cytosol. MAR04541 (EC 4.2.1.96), encoded by PCBD2 or PCBD1.
- 4alpha-hydroxytetrahydrobiopterin ⇌ H2O + quinonoid dihydrobiopterin in the cytosol. 4a-hydroxytetrahydrobiopterin hydro-lyase (EC 4.2.1.96), encoded by PCBD2 or PCBD1. PMID 1988938, 1355046, 10727395.
- 4alpha-hydroxytetrahydrobiopterin ⇌ H2O + O2-4a-cyclic-tetrahydrobiopterin in the nucleus. MAR04540 (EC 4.2.1.96), encoded by PCBD2 or PCBD1. PMID 10727395, 8921004, 10727395, 10727395, 10727395.
- O2-4a-cyclic-tetrahydrobiopterin ⇌ quinonoid dihydrobiopterin in the nucleus. MAR04542 (EC 4.2.1.96), encoded by PCBD2 or PCBD1. PMID 8921004.
- 4alpha-hydroxytetrahydrobiopterin ⇌ H2O + quinonoid dihydrobiopterin in the nucleus. 4a-hydroxytetrahydrobiopterin hydro-lyase (EC 4.2.1.96), encoded by PCBD2 or PCBD1. PMID 1988938, 1355046, 10727395.
- 2,5-diamino-6-(5-triphosphoryl-3,4-trihydroxy-2-oxopentyl)-amino-4-oxopyrimidine ⇌ 2,5-diaminopyrimidine nucleoside triphosphate in the cytosol. 2,5-diaminopyrimidine nucleoside triphosphate mutase (EC 3.5.4.16), encoded by GCH1. PMID 10727395.
- 2,5-diamino-6-(5-triphosphoryl-3,4-trihydroxy-2-oxopentyl)-amino-4-oxopyrimidine ⇌ 2,5-diaminopyrimidine nucleoside triphosphate in the nucleus. 2,5-diaminopyrimidine nucleoside triphosphate mutase (EC 3.5.4.16), encoded by GCH1. PMID 10727395.
- 4alpha-hydroxytetrahydrobiopterin → dihydrobiopterin + H2O in the cytosol. 4a-hydroxytetrahydrobiopterin hydro-lyase (EC 4.2.1.96), encoded by PCBD2 or PCBD1.

Genes: GCH1, PTS, SPR, QDPR, PCBD2, PCBD1, ALPL, ALPP, ALPG, ALPI, TPH1, TPH2

Subsystem: Biopterin metabolism